# Cardiolipin Biosynthesis CL(i-13:0/19:0/i-20:0/a-21:0) (PW333829)

Organism: Mus musculus
Category: Metabolic
Propagated by homology from PW247380

## Description
Cardiolipin (CL) is an important component of the inner mitochondrial membrane where it constitutes about 20% of the total lipid composition. It is essential for the optimal function of numerous enzymes that are involved in mitochondrial energy metabolism (Wikipedia). Cardiolipin biosynthesis occurs mainly in the mitochondria, but there also exists an alternative synthesis route for CDP-diacylglycerol that takes place in the endoplasmic reticulum. This second route may supplement this pathway. All membrane-localized enzymes are coloured dark green in the image. First, dihydroxyacetone phosphate (or glycerone phosphate) from glycolysis is used by the cytosolic enzyme glycerol-3-phosphate dehydrogenase [NAD(+)] to synthesize sn-glycerol 3-phosphate. Second, the mitochondrial outer membrane enzyme glycerol-3-phosphate acyltransferase esterifies an acyl-group to the sn-1 position of sn-glycerol 3-phosphate to form 1-acyl-sn-glycerol 3-phosphate (lysophosphatidic acid or LPA). Third, the enzyme 1-acyl-sn-glycerol-3-phosphate acyltransferase converts LPA into phosphatidic acid (PA or 1,2-diacyl-sn-glycerol 3-phosphate) by esterifying an acyl-group to the sn-2 position of the glycerol backbone. PA is then transferred to the inner mitochondrial membrane to continue cardiolipin synthesis. Fourth, magnesium-dependent phosphatidate cytidylyltransferase catalyzes the conversion of PA into CDP-diacylglycerol. Fifth, CDP-diacylglycerol--glycerol-3-phosphate 3-phosphatidyltransferase synthesizes phosphatidylglycerophosphate (PGP). Sixth, phosphatidylglycerophosphatase and protein-tyrosine phosphatase dephosphorylates PGP to form phosphatidylglycerol (PG). Last, cardiolipin synthase catalyzes the synthesis of cardiolipin by transferring a phosphatidyl group from a second CDP-diacylglycerol to PG. It requires a divalent metal cation cofactor.

## Reactions among these elements
1. Dihydroxyacetone phosphate + NADH => Glycerol 3-phosphate + NAD; catalysed by Glycerol-3-phosphate dehydrogenase [NAD(+)], cytoplasmic (Gpd1)
2. Isotridecanoyl-CoA + Glycerol 3-phosphate => Coenzyme A + LysoPA(i-13:0/0:0); catalysed by Glycerol-3-phosphate acyltransferase

## Proteins
Glycerol-3-phosphate dehydrogenase [NAD(+)], cytoplasmic (Gpd1, P13707); Glycerol-3-phosphate dehydrogenase [NAD(+)], cytoplasmic (Gpd1, Q5DTS5); 1-Acyl-sn-glycerol-3-phosphate acyltransferase epsilon (Agpat5, Q9D1E8); 1-acyl-sn-glycerol-3-phosphate acyltransferase epsilon (Agpat5, Q8CGN6); Phosphatidate cytidylyltransferase 2 (Cds2, Q99L43); Phosphatidate cytidylyltransferase 2 (Cds2, Q6NSU1); CDP-diacylglycerol--glycerol-3-phosphate 3-phosphatidyltransferase, mitochondrial (Pgs1, Q8BHF7); CDP-diacylglycerol--glycerol-3-phosphate 3-phosphatidyltransferase, mitochondrial (Pgs1, Q8R4R7); Phosphatidylglycerophosphatase and protein-tyrosine phosphatase 1 (Ptpmt1, Q66GT5); Phosphatidylglycerophosphatase and protein-tyrosine phosphatase 1 (Ptpmt1, Q9D622); Glycerol-3-phosphate acyltransferase; Cardiolipin synthase

## Genes in the diagram
Gpam, Crls1

## Metabolites
CDP-DG(i-20:0/a-21:0); Coenzyme A; Cytidine monophosphate; Cytidine triphosphate; Dihydroxyacetone phosphate; Glycerol 3-phosphate; Hydrogen Ion; Isotridecanoyl-CoA; LysoPA(i-13:0/0:0); NAD; NADH; Nonadecanoyl-CoA; PG(16:0/16:0); Phosphate; Pyrophosphate; Water